One subsystem of Generated by homology with MetaCyc database (JunGeng/Microbiota-D3), a genome-scale metabolic model of Oribacterium sinus F0268: 3 reactions and 5 genes.

- L-cysteine + -Cys- => L-alanine + C15812 in the system. cysteine desulfurase;L-cysteine:[protein cysteine] sulfurtransferase, encoded by WP_007156029.1 or WP_007156531.1 or WP_007157501.1. Rhea 17458; KEGG R07460.
- ATP + A(H2) + TusE-S-sulfanylcysteine + a tRNA uridine34 => AMP + an oxidized electron carrier + diphosphate + H+ + TusE-L-cysteine + a 2-thiouridine in tRNA in the system. tRNA-specific 2-thiouridylase (EC 2.8.1.13), encoded by WP_007155812.1.
- an oxidized electron carrier + glycine + GTP + (-)CH2H4folate + H2O + a 2-thiouridine in tRNA => DIHYDROFOLATE-GLU-N + A(H2) + GDP + 2 H+ + phosphate + a 5-carboxymethylaminomethyl-2-thiouridine34 in tRNA in the system. 5-carboxymethylaminomethyluridine-tRNA synthase, encoded by WP_007158312.1.

Subsystem: tRNA-uridine 2-thiolation (bacteria)